output_orthofinder_from_ec042 (PaulineGHG/aucomana): Reactions with no subsystem (part 1 of 3)
Organism: an organism or community that the file does not name
517 reactions and 511 genes.

1. GDP-L-fucose synthetase (1.1.1.271-RXN)
   GDP-4-dehydro-α-D-rhamnose + NADPH + H+ => GDP-β-L-fucose + NADP+  (cytosol)
   Genes: ECIAI1_2127

2. anaerobic ribonucleoside-triphosphate reductase (1.17.4.2-RXN)
   a ribonucleoside triphosphate + a reduced thioredoxin => a 2'-deoxyribonucleoside 5'-triphosphate + an oxidized thioredoxin + H2O  (cytosol)
   Genes: ECIAI1_4470

3. DNA polymerase IV (DNA-DIRECTED-DNA-POLYMERASE-RXN)
   a 2'-deoxyribonucleoside 5'-triphosphate + a deoxyribonucleic acid => diphosphate + a deoxyribonucleic acid  (cytosol)
   Genes: (ECIAI1_4490) or (ECIAI1_4062) or (ECIAI1_3879) or (ECIAI1_0272) or (ECIAI1_0184) or (ECIAI1_0223) or (ECIAI1_0473) or (ECIAI1_1914 and ECIAI1_0748) or (ECIAI1_1134) or (ECIAI1_0624) or (ECIAI1_0060) or (ECIAI1_4594)

4. exodeoxyribonuclease I (3.1.11.1-RXN)
   a deoxyribonucleic acid + H2O => a deoxyribonucleic acid + a 2'-deoxyribonucleoside 5'-monophosphate  (cytosol)
   Genes: ECIAI1_2081

5. DNA polymerase IV (RXN-20927)
   a 2'-deoxyribonucleoside 5'-triphosphate + a deoxyribonucleic acid => a deoxyribonucleic acid + 2 phosphate  (cytosol)
   Genes: (ECIAI1_4490) or (ECIAI1_4062) or (ECIAI1_0272) or (ECIAI1_1134) or (ECIAI1_0223) or (ECIAI1_0473) or (ECIAI1_0184) or (ECIAI1_1914 and ECIAI1_0748) or (ECIAI1_0624) or (ECIAI1_0060) or (ECIAI1_4594)

6. DNA polymerase III, delta' subunit (RXN0-4961)
   a deoxyribonucleic acid + H2O => a 2'-deoxyribonucleoside 5'-monophosphate  (cytosol)
   Genes: (ECIAI1_4490) or (ECIAI1_0272) or (ECIAI1_1134) or (ECIAI1_0223) or (ECIAI1_1914 and ECIAI1_0748) or (ECIAI1_0624) or (ECIAI1_4594)

7. putative aldehyde ferredoxin oxidoreductase (1.2.7.5-RXN)
   an aldehyde + H2O + 2 an oxidized ferredoxin [iron-sulfur] cluster => a carboxylate + 3 H+ + 2 a reduced ferredoxin [iron-sulfur] cluster  (cytosol)
   Genes: ECIAI1_1724

8. trimethylamine-N-oxide reductase 2 (1.7.2.3-RXN)
   trimethylamine N-oxide + 2 a reduced c-type cytochrome + 3 H+ => trimethylamine + 2 an oxidized c-type cytochrome + H2O  (cytosol)
   Genes: (ECIAI1_1959) or (ECIAI1_1040)

9. dihydrolipoyl dehydrogenase (E3 component of pyruvate and 2-oxoglutarate dehydrogenase complexes) (1.8.1.4-RXN)
   a [lipoyl-carrier protein]-N6-[(R)-dihydrolipoyl]-L-lysine + NAD+ => a [lipoyl-carrier protein]-N6-[(R)-lipoyl]-L-lysine + NADH + H+  (cytosol)
   Genes: ECIAI1_0114

10. peptide methionine sulfoxide reductase (1.8.4.12-RXN)
   a protein-L-methionine-(R)-S-oxide + a reduced thioredoxin => a [protein]-L-methionine + an oxidized thioredoxin + H2O  (cytosol)
   Genes: ECIAI1_1842

11. tRNA (guanosine-2'-O)-methyltransferase (2.1.1.34-RXN)
   S-adenosyl-L-methionine + a guanosine18 in tRNA => a 2'-O-methylguanosine18 in tRNA + S-adenosyl-L-homocysteine + H+  (cytosol)
   Genes: ECIAI1_3823

12. DNA adenine methylase (2.1.1.72-RXN)
   S-adenosyl-L-methionine + an adenine in DNA => S-adenosyl-L-homocysteine + an N6-methyladenine in DNA + H+  (cytosol)
   Genes: ECIAI1_3525

13. Protein-L-isoaspartate O-methyltransferase (2.1.1.77-RXN)
   S-adenosyl-L-methionine + a [protein]-L-β-isoaspartate => S-adenosyl-L-homocysteine + a protein L-β-isoaspartate α-methyl ester  (cytosol)
   Genes: ECIAI1_2844

14. phage-encoded bactoprenol glucosyl transferase (2.4.1.78-RXN)
   UDP-α-D-glucose + di-trans,octa-cis-undecaprenyl phosphate => β-D-Glc-PP-Und + UDP  (cytosol)
   Genes: ECIAI1_2330

15. bifunctional adenosylcobalamin biosynthesis protein [includes adenosylcobinamide kinase; adenosylcobinamide-phosphate guanylyltransferase] (2.7.1.156-RXN)
   a purine ribonucleoside 5'-triphosphate + adenosylcobinamide => adenosyl-cobinamide phosphate + a purine ribonucleoside 5'-diphosphate + H+  (cytosol)
   Genes: ECIAI1_2074

16. multiphosphoryl transfer protein 1 [includes phosphoenolpyruvate-protein phosphotransferase; phosphocarrier protein Hp; fructose-like phosphotransferase enzyme IIA component] (2.7.3.9-RXN)
   phosphoenolpyruvate + an [HPr]-L-histidine => pyruvate + an [HPr protein]-Nπ-phospho-L-histidine  (cytosol)
   Genes: (ECIAI1_4156) or (ECIAI1_2474) or (ECIAI1_2937) or (ECIAI1_2449)

17. probable pyruvate-flavodoxin oxidoreductase (PYFLAVOXRE-RXN)
   pyruvate + CoA + an oxidized flavodoxin + H+ <=> acetyl-CoA + CO2 + a reduced flavodoxin  (cytosol)
   Genes: ECIAI1_1377

18. N-hydroxyarylamine O-acetyltransferase (2.3.1.118-RXN)
   an N-hydroxy-arylamine + acetyl-CoA => an N-acetoxyarylamine + CoA  (cytosol)
   Genes: ECIAI1_1466

19. ribosomal-protein-alanine acetyltransferase (2.3.1.128-RXN)
   an N-terminal L-alanyl-[S18 protein of 30S ribosome] + acetyl-CoA => an N-terminal N-acetyl-L-alanyl-[S18 protein of 30S ribosome] + CoA + H+  (cytosol)
   Genes: ECIAI1_4595

20. citrate lyase alpha chain (2.8.3.10-RXN)
   acetyl-CoA + citrate <=> acetate + (3S)-citryl-CoA  (cytosol)
   Genes: ECIAI1_0599

21. acetate CoA-transferase (ACECOATRANS-RXN)
   a 2,3,4-saturated fatty acyl CoA + acetate => a 2,3,4-saturated fatty acid + acetyl-CoA  (cytosol)
   Genes: (ECIAI1_1490) or (ECIAI1_1491)

22. putative acetyl-CoA hydrolase/transferase (ACETYL-COA-HYDROLASE-RXN)
   H2O + acetyl-CoA => H+ + acetate + CoA  (cytosol)
   Genes: ECIAI1_3040

23. pentanoyl-CoA:acetate CoA-transferase (RXN-15727)
   pentanoyl-CoA + acetate => pentanoate + acetyl-CoA  (cytosol)
   Genes: (ECIAI1_1490) or (ECIAI1_1491)

24. spermidine N1-acetyltransferase (DIAMACTRANS-RXN)
   acetyl-CoA + an aliphatic α,ω-diamine => N-acetyl-diamine + CoA + H+  (cytosol)
   Genes: ECIAI1_1634

25. dihydrolipoamide acetyltransferase component (E2) of pyruvate dehydrogenase (DIHYDLIPACETRANS-RXN)
   acetyl-CoA + dihydrolipoamide => CoA + S-acetyldihydrolipoamide  (cytosol)
   Genes: ECIAI1_0113

26. maltose O-acetyltransferase (MALTACETYLTRAN-RXN)
   maltose + acetyl-CoA => 6-O-acetyl-α-D-glucopyranosyl-(1→4)-D-glucose + CoA  (cytosol)
   Genes: ECIAI1_0462

27. ribosomal-protein-alanine acetyltransferase (RXN-18434)
   an N-terminal L-alanyl-[S5 protein of 30S ribosome] + acetyl-CoA => an N-terminal N-acetyl-L-alanyl-[S5 protein of 30S ribosome] + CoA + H+  (cytosol)
   Genes: ECIAI1_4595

28. spermidine N1-acetyltransferase (RXN-19536)
   acetyl-CoA + propane-1,3-diamine => N-(3-aminopropyl)acetamide + CoA + H+  (cytosol)
   Genes: ECIAI1_1634

29. acetyl-CoA acetyltransferase (RXN-20154)
   acetyl-CoA + a [protein]-L-cysteine <=> a [protein] S-acetyl-L-cysteine + CoA  (cytosol)
   Genes: (ECIAI1_4038) or (ECIAI1_2419)

30. acetyl-CoA acetyltransferase (RXN-20155)
   a [protein] S-acetyl-L-cysteine + acetyl-CoA <=> acetoacetyl-CoA + a [protein]-L-cysteine  (cytosol)
   Genes: (ECIAI1_4038) or (ECIAI1_2419)

31. regulatory protein of adaptative response [contains: methylated-DNA--protein-cysteine methyltransferase] (2.1.1.63-RXN)
   an O6-methylguanine in DNA + a [protein]-L-cysteine => a guanine in DNA + a [protein]-S-methyl-L-cysteine  (cytosol)
   Genes: (ECIAI1_1363) or (ECIAI1_2297)

32. regulatory protein of adaptative response [contains: methylated-DNA--protein-cysteine methyltransferase] (RXN-17824)
   an O4-methylthymine in DNA + a [protein]-L-cysteine => a thymine in DNA + a [protein]-S-methyl-L-cysteine  (cytosol)
   Genes: (ECIAI1_1363) or (ECIAI1_2297)

33. amino-acid acetyltransferase (N-acetylglutamate synthase) (RXN0-6948)
   L-methionine + acetyl-CoA => N-acetyl-L-methionine + CoA + H+  (cytosol)
   Genes: ECIAI1_2926

34. spermidine N8-acetyltransferase (RXN0-7165)
   acetyl-CoA + spermidine => N8-acetylspermidine + H+ + CoA  (cytosol)
   Genes: ECIAI1_1634

35. anaerobic ribonucleoside-triphosphate reductase activating enzyme (RNTRACTIV-RXN)
   S-adenosyl-L-methionine + an inactive ribonucleoside triphosphate reductase + a reduced flavodoxin => an active ribonucleoside triphosphate reductase + 5'-deoxyadenosine + L-methionine + a flavodoxin semiquinone + H+  (cytosol)
   Genes: ECIAI1_4469

36. probable electron transfer flavoprotein subunit of oxidoreductase (RXN-21798)
   2 NADH + an electron-transfer quinone + 2 a flavodoxin semiquinone + 2 H+ => 2 NAD+ + an electron-transfer quinol + 2 a reduced flavodoxin  (cytosol)
   Genes: (ECIAI1_0043) or (ECIAI1_0044)

37. cytochrome o ubiquinol oxidase (RXN-17801)
   5 H+ [cytosol] + 2 an electron-transfer quinol [cytosol] + dioxygen [cytosol] => 2 an electron-transfer quinone [cytosol] + 5 H+ [extracellular] + 2 H2O [cytosol]
   Genes: (ECIAI1_0435) or (ECIAI1_0434) or (ECIAI1_0433)

38. NADH-quinone oxidoreductase (1.6.99.5-RXN)
   an electron-transfer quinone + NADH + H+ => an electron-transfer quinol + NAD+  (cytosol)
   Genes: (ECIAI1_2362) or (ECIAI1_2357) or (ECIAI1_2360) or (ECIAI1_2350) or (ECIAI1_2359) or (ECIAI1_2356) or (ECIAI1_2351) or (ECIAI1_2353) or (ECIAI1_2358) or (ECIAI1_2355) or (ECIAI1_2354) or (ECIAI1_2361) or (ECIAI1_2352)

39. cytochrome bd-II oxidase (RXN-20992)
   2 an electron-transfer quinol [cytosol] + 4 H+ [cytosol] + dioxygen [cytosol] => 2 an electron-transfer quinone [cytosol] + 4 H+ [extracellular] + 2 H2O [cytosol]
   Genes: (ECIAI1_1020) or (ECIAI1_0709) or (ECIAI1_1019)

40. quinone oxidoreductase (NQOR-RXN)
   an electron-transfer quinone + NAD(P)H + H+ => an electron-transfer quinol + NAD(P)+  (cytosol)
   Genes: ECIAI1_4282

41. 2,3-diketo-l-gulonate reductase (3-DEHYDRO-L-GULONATE-2-DEHYDROGENASE-RXN)
   3-dehydro-L-gulonate + NAD(P)+ <=> 2,3-didehydro-L-gulonate + NAD(P)H + H+  (cytosol)
   Genes: ECIAI1_3742

42. thioredoxin 2 (1.6.4.4-RXN)
   a protein with a disulfide bond + NAD(P)H + H+ => a protein with reduced L-cysteine residues + NAD(P)+  (cytosol)
   Genes: ECIAI1_2700

43. quinate/shikimate dehydrogenase (RXN-11174)
   shikimate + NAD(P)+ => 3-dehydroshikimate + NAD(P)H + H+  (cytosol)
   Genes: ECIAI1_1745

44. flavohemoprotein (haemoglobin-like protein) (R621-RXN)
   2 dioxygen + 2 nitric oxide + NAD(P)H => 2 nitrate + NAD(P)+ + H+  (cytosol)
   Genes: ECIAI1_2605

45. FMN reductase (sulfate starvation-induced protein (RXN-12445)
   riboflavin + NAD(P)H + 2 H+ => reduced riboflavin + NAD(P)+  (cytosol)
   Genes: (ECIAI1_4037) or (ECIAI1_0978)

46. putative NADH dehydrogenase/NAD(P)H nitroreductase (pyrimidine utilization protein E) (RXN-13853)
   a C-nitro compound + 2 NAD(P)H + 2 H+ => a hydroxylamino group-containing compound + 2 NAD(P)+ + H2O  (cytosol)
   Genes: ECIAI1_1053

47. oxygen-insensitive NAD(P)H nitroreductase (RXN-14245)
   (6R)-L-erythro-6,7-dihydrobiopterin + NAD(P)H + H+ => (6R)-L-erythro-5,6,7,8-tetrahydrobiopterin + NAD(P)+  (cytosol)
   Genes: ECIAI1_0559

48. pyrroline-5-carboxylate reductase (RXN66-546)
   NAD(P)H + (3R,5S)-3-hydroxy-1-pyrroline-5-carboxylate + 2 H+ => trans-4-hydroxy-L-proline + NAD(P)+  (cytosol)
   Genes: ECIAI1_0386

49. choline dehydrogenase (RXN0-7230)
   an electron-transfer quinone + choline => an electron-transfer quinol + betaine aldehyde  (cytosol)
   Genes: ECIAI1_0308

50. pyruvate formate-lyase 1 activating enzyme (TDCEACT-RXN)
   a [formate C acetyltransferase]-glycine + S-adenosyl-L-methionine + a reduced flavodoxin => a [formate C acetyltransferase]-glycin -2-yl radical + 5'-deoxyadenosine + L-methionine + a flavodoxin semiquinone + H+  (cytosol)
   Genes: (ECIAI1_0863) or (ECIAI1_0942) or (ECIAI1_4160)

51. cystathionine gamma-synthase (RXN-18602)
   O-succinyl-L-homoserine + methanethiol <=> L-methionine + succinate + H+  (cytosol)
   Genes: ECIAI1_4148

52. fumarate reductase (RXN-15378)
   caldariellaquinone + succinate => caldariellaquinol + fumarate  (cytosol)
   Genes: (ECIAI1_4390) or (ECIAI1_4391)

53. L-aspartate : fumarate oxidoreductase (deaminating) (RXN-9772)
   L-aspartate + fumarate => H+ + 2-iminosuccinate + succinate  (cytosol)
   Genes: ECIAI1_2688

54. fumarate reductase (RXN-21393)
   menaquinone-9 + succinate => menaquinol-9 + fumarate  (cytosol)
   Genes: (ECIAI1_4389) or (ECIAI1_4390) or (ECIAI1_4391) or (ECIAI1_4388)

55. cytochrome bd-II oxidase (RXN-21392)
   2 menaquinol-9 [cytosol] + dioxygen [extracellular] => 2 menaquinone-9 [cytosol] + 2 H2O [extracellular]
   Genes: (ECIAI1_1020) or (ECIAI1_1019)

56. fumarate reductase (RXN-21394)
   menaquinone-9 [cytosol] + 2 H+ [extracellular] + succinate [cytosol] => menaquinol-9 [cytosol] + fumarate [cytosol] + 2 H+ [cytosol]
   Genes: (ECIAI1_4390) or (ECIAI1_4391)

57. anaerobic glycerol-3-phosphate dehydrogenase (RXN-21405)
   menaquinone-9 + sn-glycerol 3-phosphate => menaquinol-9 + glycerone phosphate  (cytosol)
   Genes: (ECIAI1_2319) or (ECIAI1_2320) or (ECIAI1_3569) or (ECIAI1_2321)

58. methylglyoxal synthase (METHGLYSYN-RXN)
   glycerone phosphate => methylglyoxal + phosphate  (cytosol)
   Genes: ECIAI1_1004

59. quinolinate synthetase A (QUINOLINATE-SYNTHE-MULTI-RXN)
   L-aspartate + dioxygen + glycerone phosphate => H+ + quinolinate + phosphate + hydrogen peroxide + 2 H2O  (cytosol)
   Genes: ECIAI1_0718

60. fructose-bisphosphate aldolase class 1 (RXN-19916)
   D-sedoheptulose 1-phosphate <=> D-erythrose + glycerone phosphate  (cytosol)
   Genes: (ECIAI1_2171) or (ECIAI1_3045)

61. NADH dehydrogenase (RXN-21415)
   menaquinone-9 [cytosol] + 5 H+ [cytosol] + NADH [cytosol] => 4 H+ [extracellular] + menaquinol-9 [cytosol] + NAD+ [cytosol]
   Genes: ECIAI1_1146

62. NADH-quinone oxidoreductase (RXN-21546)
   menaquinone-9 + NADH + H+ => menaquinol-9 + NAD+  (cytosol)
   Genes: (ECIAI1_2362) or (ECIAI1_2357) or (ECIAI1_2360) or (ECIAI1_2350) or (ECIAI1_2359) or (ECIAI1_2356) or (ECIAI1_2351) or (ECIAI1_2353) or (ECIAI1_2358) or (ECIAI1_2355) or (ECIAI1_2354) or (ECIAI1_2361) or (ECIAI1_2352)

63. malate:quinone oxidoreductase (RXN-21557)
   menaquinone-9 + (S)-malate => menaquinol-9 + oxaloacetate  (cytosol)
   Genes: ECIAI1_2294

64. fumarate hydratase class I, anaerobic (D--TARTRATE-DEHYDRATASE-RXN)
   D-tartrate <=> H2O + oxaloacetate  (cytosol)
   Genes: ECIAI1_4352

65. citrate synthase (RXN-21228)
   glycolyl-CoA + H2O + oxaloacetate => 1,2-dihydroxypropane-1,2,3-tricarboxylate + CoA + H+  (cytosol)
   Genes: ECIAI1_0694

66. cystathionine gamma-synthase (RXN-9384)
   O-succinyl-L-homoserine + hydrogen sulfide <=> H+ + L-homocysteine + succinate  (cytosol)
   Genes: ECIAI1_4148

67. methionine synthase (5-methyltetrahydrofolate-homocysteine methyltransferase) (RXN-21538)
   methylcob(III)alamin-[methionine synthase] + L-homocysteine => cob(I)alamin-[methionine synthase] + L-methionine + H+  (cytosol)
   Genes: ECIAI1_4241

68. methionine synthase (5-methyltetrahydrofolate-homocysteine methyltransferase) (RXN-21539)
   a 5-methyltetrahydrofolate + cob(I)alamin-[methionine synthase] + H+ => a tetrahydrofolate + methylcob(III)alamin-[methionine synthase]  (cytosol)
   Genes: ECIAI1_4241

69. fumarate reductase (SUCCINATE-DEHYDROGENASE-UBIQUINONE6-RXN)
   succinate + ubiquinone-6 => ubiquinol-6 + fumarate  (cytosol)
   Genes: (ECIAI1_4390) or (ECIAI1_4391)

70. pyruvate:thiamin diphosphate acetaldehydetransferase (decarboxylating) (RXN-12583)
   H+ + pyruvate + thiamine diphosphate => CO2 + 2-(α-hydroxyethyl)thiamine diphosphate  (cytosol)
   Genes: (ECIAI1_0112) or (ECIAI1_0113)

71. 2-(α-hydroxyethyl)-TPP:[dihydrolipoyllysine-residue acetyltransferase]-lipoyllysine acetyltransferase (RXN-12508)
   2-(α-hydroxyethyl)thiamine diphosphate + a [pyruvate dehydrogenase E2 protein] N6-lipoyl-L-lysine => a [pyruvate dehydrogenase E2 protein] N6-S-acetyldihydrolipoyl-L-lysine + thiamine diphosphate  (cytosol)
   Genes: (ECIAI1_0112) or (ECIAI1_0113)

72. biotin synthetase (2.8.1.6-RXN)
   2 S-adenosyl-L-methionine + dethiobiotin + a sulfurated + 2 a reduced [2Fe-2S] ferredoxin => an unsulfurated + biotin + 2 5'-deoxyadenosine + 2 L-methionine + 2 an oxidized [2Fe-2S] ferredoxin  (cytosol)
   Genes: ECIAI1_0810

73. bifunctional protein [includes: biotin operon repressor; biotin-[acetyl-CoA-carboxylase] synthetase] (RXN0-7192)
   biotin + ATP + H+ => biotinyl-5'-adenylate + diphosphate  (cytosol)
   Genes: ECIAI1_4190

74. bifunctional protein [includes: biotin operon repressor; biotin-[acetyl-CoA-carboxylase] synthetase] (RXN-22002)
   a [biotin carboxyl-carrier protein]-L-lysine + biotinyl-5'-adenylate => a [biotin carboxyl-carrier protein]-N6-biotinyl-L-lysine + AMP + 2 H+  (cytosol)
   Genes: ECIAI1_4190

75. exoribonuclease II (3.1.13.1-RXN)
   RNase II degradation substrate mRNA + H2O => a nucleoside 5'-monophosphate  (cytosol)
   Genes: ECIAI1_1311

76. oligoribonuclease (3.1.13.3-RXN)
   a double-stranded oligonucleotide + H2O => a nucleoside 5'-monophosphate  (cytosol)
   Genes: ECIAI1_4397

77. ribonuclease D (3.1.13.5-RXN)
   a tRNA precursor + H2O => a tRNA + a nucleoside 5'-monophosphate  (cytosol)
   Genes: ECIAI1_1873

78. endonuclease I (3.1.21.1-RXN)
   a double stranded DNA + H2O => a 5'-phosphooligonucleotide  (cytosol)
   Genes: ECIAI1_3078

79. crossover junction endodeoxyribonuclease (3.1.22.4-RXN)
   DNA combined with exogenous DNA to form a recombinational junction + H2O => resolution of recombinational junction formation of two intact strands  (cytosol)
   Genes: (ECIAI1_3082) or (ECIAI1_1950)

80. ribonuclease Z (tRNA endonuclease) (3.1.26.11-RXN)
   a tRNA precursor + H2O => mature tRNA + a single-stranded oligoribonucleotide  (cytosol)
   Genes: ECIAI1_2346

81. ribonuclease E (3.1.26.12-RXN)
   RNase E degradation substrate mRNA + H2O => an mRNA fragment  (cytosol)
   Genes: ECIAI1_1120

82. Ribonuclease III (3.1.26.3-RXN)
   RNase III mRNA processing substrate + 2 H2O => RNase III processing product mRNA + 2 an mRNA fragment  (cytosol)
   Genes: ECIAI1_2678

83. ribonuclease HII (3.1.26.4-RXN)
   a RNA-DNA hybrid + H2O => DNA + a nucleoside 5'-monophosphate  (cytosol)
   Genes: (ECIAI1_0183) or (ECIAI1_0222)

84. beta-galactosidase (3.2.1.23-RXN)
   a β-D-galactoside + H2O => a non galactosylated galactose acceptor + Galactose  (cytosol)
   Genes: (ECIAI1_3223) or (ECIAI1_0345)

85. alpha-galactosidase (3.2.1.47-RXN)
   a globotriosylceramide + H2O => a lactosylceramide + Galactose  (cytosol)
   Genes: ECIAI1_4349

86. Beta-hexosaminidase (3.2.1.52-RXN)
   an N-acetyl-β-D-hexosaminide + H2O => an N-acetyl-β-D-hexosamine + an alcohol  (cytosol)
   Genes: ECIAI1_1144

87. putative endo-beta-N-acetylglucosaminidase (3.2.1.96-RXN)
   a glycopeptide-D-mannosyl-N4-(N-acetyl-D-glucosaminyl)2-asparagine + H2O => N-acetyl-D-glucosamine-asparagine + a glycopeptide-D-mannosyl-N4-N-acetyl-D-glucosamine  (cytosol)
   Genes: ECIAI1_3736

88. DNA-3-methyladenine glycosidase II (3.2.2.21-RXN)
   an alkylated DNA + H2O => a DNA containing an apurinic/apyrimidinic site + an alkylated nucleobase  (cytosol)
   Genes: (ECIAI1_3714) or (ECIAI1_2144)

89. endonuclease VIII (DNA glycosylase/AP lyase Nei) (4.2.99.18-RXN)
   a DNA containing an apurinic/apyrimidinic site => a 3'-terminal unsaturated sugar + a 5'-phospho-[DNA] + H+  (cytosol)
   Genes: (ECIAI1_0688) or (ECIAI1_1685)

90. DNA ligase (DNA-LIGASE-NAD+-RXN)
   a [DNA]-3'-hydroxyl + a 5'-phospho-[DNA] + NAD+ => a deoxyribonucleic acid + AMP + β-nicotinamide D-ribonucleotide + H+  (cytosol)
   Genes: (ECIAI1_2469) or (ECIAI1_3818)

91. DNA ligase (RXN-17918)
   a [DNA ligase]-N6-(5'-adenylyl)-L-lysine + a 5'-phospho-[DNA] + 2 H+ => an adenosine-5'-diphospho-5'-[DNA] + a [DNA ligase]-L-lysine  (cytosol)
   Genes: (ECIAI1_2469) or (ECIAI1_3818)

92. DNA ligase (RXN-17919)
   an adenosine-5'-diphospho-5'-[DNA] + a [DNA]-3'-hydroxyl => a deoxyribonucleic acid + AMP + H+  (cytosol)
   Genes: (ECIAI1_2469) or (ECIAI1_3818)

93. DNA ligase (RXN-17920)
   NAD+ + a [DNA ligase]-L-lysine => a [DNA ligase]-N6-(5'-adenylyl)-L-lysine + β-nicotinamide D-ribonucleotide + 2 H+  (cytosol)
   Genes: (ECIAI1_2469) or (ECIAI1_3818)

94. formamidopyrimidine-DNA glycosylase (3.2.2.23-RXN)
   a ring-opened 7-methylguanine in DNA + H2O => 2,6-diamino-4-hydroxy-5-(N-methyl)formamidopyrimidine + a 5'-phospho-[DNA] + a [DNA]-nucleotide-3'-phosphate + 4-oxo-2-pentenal + 2 H+  (cytosol)
   Genes: ECIAI1_3805

95. putative ADP-ribosylglycohydrolase (3.2.2.24-RXN)
   a [dinitrogen reductase]-Nω-α-( ADP-D-ribosyl)-L-arginine + H2O => ADP-D-ribose + a [dinitrogen reductase]-L-arginine  (cytosol)
   Genes: ECIAI1_2173

96. ADP-ribose pyrophosphatase (RXN0-1441)
   ADP-D-ribose + H2O => AMP + D-ribofuranose 5-phosphate + 2 H+  (cytosol)
   Genes: ECIAI1_3182

97. cytosol aminopeptidase (3.4.11.1-RXN)
   H2O + a peptide with an N-terminal Xaa-L-proline => H+ + a proteinogenic amino acid + a peptide with an N-terminal L-proline  (cytosol)
   Genes: ECIAI1_4491

98. methionine aminopeptidase (3.4.11.18-RXN)
   a peptide with an N-terminal L-methionine + H2O => L-methionine + a peptide  (cytosol)
   Genes: ECIAI1_0165

99. aminopeptidase N (3.4.11.2-RXN)
   a peptide with an N-terminal L-alanine + H2O => L-alanine + a peptide  (cytosol)
   Genes: ECIAI1_0973

100. Glutamate--cysteine ligase (RXN-20406)
   L-glutamate + L-alanine + ATP => γ-L-glutamyl-D-alanine + ADP + phosphate + H+  (cytosol)
   Genes: ECIAI1_2783

101. glutathione synthetase (RXN-20407)
   glycine + γ-L-glutamyl-D-alanine + ATP => norophthalmate + ADP + phosphate + H+  (cytosol)
   Genes: ECIAI1_3080

102. peptidase T (3.4.11.4-RXN)
   a tripeptide + H2O => a proteinogenic amino acid + a dipeptide  (cytosol)
   Genes: ECIAI1_1165

103. proline aminopeptidase II (3.4.11.9-RXN)
   a peptide with an N-terminal Xaa-L-proline + H2O => a proteinogenic amino acid + a peptide with an N-terminal L-proline + H+  (cytosol)
   Genes: ECIAI1_3027

104. peptidase E (3.4.13.21-RXN)
   a dipetide with an N-terminal L-aspartate + H2O => L-aspartate + a proteinogenic amino acid  (cytosol)
   Genes: ECIAI1_4243

105. Xaa-Pro dipeptidase (3.4.13.9-RXN)
   a dipeptide with a C-terminal L-proline + H2O => L-proline + a proteinogenic amino acid  (cytosol)
   Genes: ECIAI1_4040

106. dipeptidyl carboxypeptidase II (3.4.15.5-RXN)
   a peptidyl-dipeptidase Dcp substrate + H2O => a peptide + a dipeptide  (cytosol)
   Genes: ECIAI1_1557

107. muramoyltetrapeptide carboxypeptidase (3.4.17.13-RXN)
   N-acetyl-D-glucosaminyl-N-acetylmuramoyl-L-alanyl-D-glutamyl-6-carboxy-L-lysyl-D-alanine + H2O => N-acetyl-D-glucosaminyl-N-acetylmuramoyl-L-alanyl-D-glutamyl-6-carboxy-L-lysine + D-alanine  (cytosol)
   Genes: ECIAI1_1210

108. penicillin-binding protein 5 (D-alanyl-D-alanine carboxypeptidase) (RXN-19249)
   Nα,Nε-diacetyl-lysyl-D-alanyl-D-alanine + H2O <=> Nα,Nε-diacetyl-lysyl-D-alanine + D-alanine  (cytosol)
   Genes: (ECIAI1_0615) or (ECIAI1_2080) or (ECIAI1_3330) or (ECIAI1_0878)

109. penicillin-binding protein 5 (D-alanyl-D-alanine carboxypeptidase) (RXN-19253)
   L-alanyl-γ-D-glutamyl-L-lysyl-D-alanyl-D-alanine + H2O <=> L-alanyl-γ-D-glutamyl-L-lysyl-D-alanine + D-alanine  (cytosol)
   Genes: (ECIAI1_0615) or (ECIAI1_2080) or (ECIAI1_3330) or (ECIAI1_0878)

110. penicillin-binding protein 5 (D-alanyl-D-alanine carboxypeptidase) (RXN-19256)
   N-acetyl-muramoyl-(L-alanyl-γ-D-glutamyl-L-lysyl-D-alanyl-D-alanine) + H2O <=> N-acetyl-muramoyl-(L-alanyl-γ-D-glutamyl-L-lysyl-D-alanine) + D-alanine  (cytosol)
   Genes: (ECIAI1_0615) or (ECIAI1_2080) or (ECIAI1_3330) or (ECIAI1_0878)

111. penicillin-binding protein 5 (D-alanyl-D-alanine carboxypeptidase) (3.4.17.8-RXN)
   UDP-N-acetyl-α-D-muramoyl-L-alanyl-γ-D-glutamyl-meso-2,6-diaminopimeloyl-D-alanyl-D-alanine + H2O => UDP-N-acetylmuramoyl-L-alanyl-γ-D-glutamyl-meso-2,6-diaminopimeloyl-D-alanine + D-alanine  (cytosol)
   Genes: (ECIAI1_0615) or (ECIAI1_2080) or (ECIAI1_3330) or (ECIAI1_0878)

112. protease II (3.4.21.83-RXN)
   an oligopeptide + H2O => 2 a peptide  (cytosol)
   Genes: ECIAI1_1917

113. LexA repressor (3.4.21.88-RXN)
   H2O + repressor LexA => cleaved repressor LexA  (cytosol)
   Genes: ECIAI1_4274

114. signal peptidase I (3.4.21.89-RXN)
   a peptide with a leader sequence + H2O => a peptide + a leader sequence  (cytosol)
   Genes: ECIAI1_2680

115. leader peptidase (3.4.23.43-RXN)
   a type IV prepilin + H2O => a [protein] C-terminal glycine + an N-terminal L-phenylalanyl-[type IV prepilin]  (cytosol)
   Genes: ECIAI1_3472

116. probable O-sialoglycoprotein endopeptidase (glycoprotease) (3.4.24.57-RXN)
   a O-sialoglycoprotein + H2O => 2 a peptide + 2 H+  (cytosol)
   Genes: ECIAI1_3212

117. oligopeptidase A (3.4.24.70-RXN)
   H2O + an oligopeptide => 2 a peptide  (cytosol)
   Genes: ECIAI1_3643

118. polypeptide deformylase (3.5.1.27-RXN)
   H2O + an N-formyl-L-methionylaminoacyl-tRNA => a L-methionylaminoacyl-tRNA + formate + H+  (cytosol)
   Genes: ECIAI1_3436

119. anaerobic ribonucleoside-triphosphate reductase (RIBONUCLEOSIDE-TRIP-REDUCT-RXN)
   formate + a ribonucleoside triphosphate + H+ => a 2'-deoxyribonucleoside 5'-triphosphate + CO2 + H2O  (cytosol)
   Genes: ECIAI1_4470

120. polypeptide deformylase (3.5.1.88-RXN)
   a [protein] N-terminal-formyl-L-methionine + H2O => an N-terminal L-methionyl-[protein] + formate  (cytosol)
   Genes: ECIAI1_3436

121. lead, cadmium, zinc and mercury-transporting ATPase (3.6.3.3-RXN)
   Cd2+ [cytosol] + ATP [cytosol] + H2O [cytosol] => Cd2+ [extracellular] + ADP [cytosol] + phosphate [cytosol] + H+ [cytosol]
   Genes: ECIAI1_3616

122. 4-hydroxybenzoate decarboxylase (4-HYDROXYBENZOATE-DECARBOXYLASE-RXN)
   H+ + 4-Hydroxybenzoate => CO2 + phenol  (cytosol)
   Genes: (ECIAI1_2837) or (ECIAI1_2838) or (ECIAI1_2836)

123. 2-dehydro-3-deoxyglucarate aldolase (4.1.2.20-RXN)
   (2S,3S)-2,3-dihydroxy-5-oxohexanedioate => pyruvate + tartronate semialdehyde  (cytosol)
   Genes: ECIAI1_3274

124. hydroxypyruvate isomerase (RXN0-305)
   hydroxypyruvate <=> tartronate semialdehyde  (cytosol)
   Genes: ECIAI1_0511

125. putative diaminopropionate ammonia-lyase (4.3.1.15-RXN)
   2,3-diaminopropanoate + H2O => 2 ammonium + pyruvate  (cytosol)
   Genes: ECIAI1_2991

126. DNA gyrase subunit A (5.99.1.3-RXN)
   a double stranded DNA + ATP => a negatively supercoiled DNA + ADP + phosphate  (cytosol)
   Genes: (ECIAI1_1824) or (ECIAI1_2309) or (ECIAI1_3877) or (ECIAI1_1294)

127. DNA topoisomerase I (omega protein) (5.99.1.2-RXN)
   a negatively supercoiled DNA => a relaxed DNA  (cytosol)
   Genes: (ECIAI1_1824) or (ECIAI1_3178) or (ECIAI1_3433) or (ECIAI1_1294) or (ECIAI1_3168)

128. 6-phospho-beta-glucosidase (6-PHOSPHO-BETA-GLUCOSIDASE-RXN)
   D-cellobiose 6'-phosphate + H2O => D-glucopyranose 6-phosphate + D-glucopyranose  (cytosol)
   Genes: (ECIAI1_1546 and ECIAI1_3020) or (ECIAI1_1794) or (ECIAI1_2808)

129. phosphoglucomutase (RXN-16998)
   a phosphoglucomutase + α-glucose 1,6-bisphosphate <=> D-glucopyranose 6-phosphate + a phosphorylated phosphoglucomutase  (cytosol)
   Genes: ECIAI1_0667

130. phosphoglucomutase (RXN-16997)
   a phosphorylated phosphoglucomutase + α-D-glucopyranose 1-phosphate <=> α-glucose 1,6-bisphosphate + a phosphoglucomutase  (cytosol)
   Genes: ECIAI1_0667

131. glucose isomerase (GLUCISOM-RXN)
   D-glucopyranose <=> keto-D-fructose  (cytosol)
   Genes: ECIAI1_3730

132. 4-alpha-glucanotransferase (RXN-14260)
   D-glucopyranose + maltopentaose <=> maltotetraose + maltose  (cytosol)
   Genes: ECIAI1_3560

133. 4-alpha-glucanotransferase (RXN-14261)
   maltohexaose + D-glucopyranose <=> maltopentaose + maltose  (cytosol)
   Genes: ECIAI1_3560

134. galactose/methyl galactoside ABC transporter, ATP-binding protein (ABC-2-RXN)
   H2O [cytosol] + ATP [cytosol] + L-arabinose [extracellular] => phosphate [cytosol] + ADP [cytosol] + H+ [cytosol] + L-arabinose [cytosol]
   Genes: (ECIAI1_3933) or (ECIAI1_2226)

135. nickel ABC transporter, ATP-binding protein (ABC-20-RXN)
   Ni2+ [extracellular] + ATP [cytosol] + H2O [cytosol] => Ni2+ [cytosol] + ADP [cytosol] + phosphate [cytosol] + H+ [cytosol]
   Genes: (ECIAI1_3627) or (ECIAI1_3626)

136. putrescine ABC transporter, ATP-binding protein (ABC-25-RXN)
   ATP [cytosol] + putrescine [extracellular] + H2O [cytosol] => ADP [cytosol] + phosphate [cytosol] + putrescine [cytosol] + H+ [cytosol]
   Genes: ECIAI1_0894

137. ribose ABC transporter, ATP-binding protein (ABC-28-RXN)
   ATP [cytosol] + D-ribopyranose [extracellular] + H2O [cytosol] => ADP [cytosol] + phosphate [cytosol] + D-ribopyranose [cytosol] + H+ [cytosol]
   Genes: ECIAI1_3933

138. xylose ABC transporter (ABC-33-RXN)
   ATP [cytosol] + H2O [cytosol] + D-xylose [extracellular] => ADP [cytosol] + phosphate [cytosol] + H+ [cytosol] + D-xylose [cytosol]
   Genes: (ECIAI1_3933) or (ECIAI1_2226)

139. galactose/methyl galactoside ABC transporter, ATP-binding protein (ABC-42-RXN)
   D-allose [extracellular] + ATP [cytosol] + H2O [cytosol] => D-allose [cytosol] + ADP [cytosol] + phosphate [cytosol] + H+ [cytosol]
   Genes: (ECIAI1_3933) or (ECIAI1_2226)

140. taurine ABC transporter, ATP-binding protein (ABC-64-RXN)
   taurine [extracellular] + ATP [cytosol] + H2O [cytosol] => taurine [cytosol] + ADP [cytosol] + phosphate [cytosol] + H+ [cytosol]
   Genes: ECIAI1_0365

141. probable acylphosphatase (ACYLPHOSPHATASE-RXN)
   H2O + an acyl phosphate => phosphate + a carboxylate + H+  (cytosol)
   Genes: ECIAI1_1009

142. putative adenylate cyclase (ADENYLATECYC-RXN)
   ATP => cyclic-AMP + diphosphate  (cytosol)
   Genes: (ECIAI1_3993) or (ECIAI1_3201)

143. ADP compounds hydrolase (ADPSUGPPHOSPHAT-RXN)
   an ADP-sugar + H2O => AMP + an α-D-aldose 1-phosphate + 2 H+  (cytosol)
   Genes: ECIAI1_3536

144. alkaline phosphatase (ALKAPHOSPHA-RXN)
   a phosphate monoester + H2O => an alcohol + phosphate  (cytosol)
   Genes: ECIAI1_0382

145. putative allophanate hydrolase (ALLOPHANATE-HYDROLASE-RXN)
   urea-1-carboxylate + H2O + 3 H+ => 2 ammonium + 2 CO2  (cytosol)
   Genes: (ECIAI1_0686) or (ECIAI1_0685)

146. putative amino acid racemase (AMINO-ACID-RACEMASE-RXN)
   an L-amino acid <=> a D-amino acid  (cytosol)
   Genes: ECIAI1_3084

147. Peptidyl-tRNA hydrolase (AMINOCYL-TRNA-HYDROLASE-RXN)
   H2O + an N-modified aminoacyl-[tRNA] => an N-modified amino acid + H+ + an uncharged tRNA  (cytosol)
   Genes: (ECIAI1_0192) or (ECIAI1_1225)

148. putative sulfatase (ARYLSULFAT-RXN)
   an aryl sulfate + H2O => a phenol + sulfate + H+  (cytosol)
   Genes: (ECIAI1_3322) or (ECIAI1_1508) or (ECIAI1_3856)

149. beta-lactamase (BETA-LACTAMASE-RXN)
   H2O + a β-lactam => a substituted β-amino acid + H+  (cytosol)
   Genes: ECIAI1_4387

150. carbonic anhydrase (CARBODEHYDRAT-RXN)
   carbonic acid <=> H2O + CO2  (cytosol)
   Genes: (ECIAI1_0341) or (ECIAI1_0124)

151. CDP-diacylglycerol pyrophosphatase (CDPDIGLYPYPHOSPHA-RXN)
   a CDP-diacylglycerol + H2O => a 1,2-diacyl-sn-glycerol 3-phosphate + CMP + 2 H+  (cytosol)
   Genes: ECIAI1_4123

152. citrate lyase (CITLY-RXN)
   citrate => oxaloacetate + acetate  (cytosol)
   Genes: (ECIAI1_0599) or (ECIAI1_0601) or (ECIAI1_0600)

153. 2',3'-cyclic-nucleotide 2'-phosphodiesterase (CYCPHOSDIESTER-RXN)
   H2O + a ribonucleoside 2',3'-cyclic phosphate => a ribonucleoside 3'-phosphate + H+  (cytosol)
   Genes: ECIAI1_4447

154. uridine kinase (CYTIDINEKIN-RXN)
   cytidine + GTP => H+ + CMP + GDP  (cytosol)
   Genes: ECIAI1_2142

155. putative cytochrome C peroxidase (CYTOCHROME-C-PEROXIDASE-RXN)
   hydrogen peroxide + 2 a reduced c-type cytochrome + 2 H+ => 2 H2O + 2 an oxidized c-type cytochrome  (cytosol)
   Genes: ECIAI1_3668

156. D-cysteine desulfhydrase (DCYSDESULF-RXN)
   H2O + D-cysteine => ammonium + pyruvate + hydrogen sulfide  (cytosol)
   Genes: ECIAI1_2004

157. 2,4-dienoyl-CoA reductase [NADPH] (DIENOYLCOAREDUCT-RXN)
   (2E,4Z)-deca-2,4-dienoyl-CoA + NADPH + H+ => (2E)-dec-2-enoyl-CoA + NADP+  (cytosol)
   Genes: ECIAI1_3228

158. DNA methylase (DNA-CYTOSINE-5--METHYLTRANSFERASE-RXN)
   S-adenosyl-L-methionine + a cytosine in DNA => a 5-methylcytosine in DNA + S-adenosyl-L-homocysteine + H+  (cytosol)
   Genes: (ECIAI1_2042) or (ECIAI1_3405)

159. polypeptide deformylase (FORMYLMETHIONINE-DEFORMYLASE-RXN)
   H2O + N-formyl-L-methionine => L-methionine + formate  (cytosol)
   Genes: ECIAI1_3436

160. putative carboxypeptidase (GLY-X-CARBOXYPEPTIDASE-RXN)
   a peptide with a penultimate glycine + H2O => a peptide with a C-terminal glycine + an amino acid  (cytosol)
   Genes: ECIAI1_1351

161. gamma-glutamyltranspeptidase (GAMMA-GLUTAMYLTRANSFERASE-RXN)
   an amino acid + a 5-L-glutamyl-[peptide] => an α-(5-L-glutamyl)-amino acid + a peptide + 2 H+  (cytosol)
   Genes: ECIAI1_3591

162. GMP synthase [glutamine-hydrolyzing] (GMP-SYN-NH3-RXN)
   XMP + ammonium + ATP => GMP + AMP + diphosphate + 2 H+  (cytosol)
   Genes: ECIAI1_2559

163. GMP reductase (GMP-REDUCT-RXN)
   GMP + NADPH + 2 H+ => NADP+ + IMP + ammonium  (cytosol)
   Genes: ECIAI1_0102

164. glutamate-ammonia-ligase adenylyltransferase (GSADENYLATION-RXN)
   ATP + a [glutamine-synthetase]-L-tyrosine => a [glutamine synthetase]-O4-(5'-adenylyl)-L-tyrosine + diphosphate  (cytosol)
   Genes: ECIAI1_3200

165. bifunctional glutathionylspermidine synthetase/amidase [includes glutathionylspermidine synthase; glutathionylspermidine amidase] (GSPAMID-RXN)
   glutathionylspermidine + H2O <=> glutathione + spermidine  (cytosol)
   Genes: ECIAI1_3137

166. glutaredoxin 2 (PRODISULFREDUCT-RXN)
   2 glutathione + a protein with a disulfide bond => glutathione disulfide + a protein with reduced L-cysteine residues  (cytosol)
   Genes: (ECIAI1_1099) or (ECIAI1_3783)

167. gamma-glutamyltranspeptidase (RXN-18092)
   glutathione + glycyl-glycine => γ-L-glutamyl-glycylglycine + L-cysteinylglycine  (cytosol)
   Genes: ECIAI1_3591

168. arsenate reductase (RXN-21025)
   thiarsahydroxy-[arsenate reductase] + glutathione + H+ => S-glutathionyl-thiarsahydroxy-[arsenate reductase] + H2O  (cytosol)
   Genes: ECIAI1_3650

169. arsenate reductase (RXN-21026)
   S-glutathionyl-thiarsahydroxy-[arsenate reductase] + a glutaredoxin dithiol => S-arsorososulfanethiol-[arsenate reductase] + a [glutaredoxin]-glutathione disulfide + H2O  (cytosol)
   Genes: ECIAI1_3650

170. arsenate reductase (RXN-21027)
   S-arsorososulfanethiol-[arsenate reductase] + 2 H2O => an [arsenate reductase]-L-cysteine + arsenite + H+  (cytosol)
   Genes: ECIAI1_3650

171. arsenate reductase (RXN-21024)
   an [arsenate reductase]-L-cysteine + arsenate + H+ => thiarsahydroxy-[arsenate reductase] + H2O  (cytosol)
   Genes: ECIAI1_3650

172. putrescine aminotransferase (RXN-22064)
   spermidine + 2-oxoglutarate <=> N-(3-aminopropyl)-4-aminobutanal + L-glutamate  (cytosol)
   Genes: ECIAI1_3220

173. aromatic-amino-acid aminotransferase (2.6.1.57-RXN)
   an aromatic amino acid + 2-oxoglutarate <=> an aromatic 2-oxo-acid + L-glutamate  (cytosol)
   Genes: ECIAI1_4285